Cardiolipin Biosynthesis CL(8:0/11:0/i-14:0/a-15:0) (SMP0667782)

Organism: Rattus norvegicus
Category: Metabolite Pathway / Metabolic
Propagated by homology from SMP0226852

Summary:
Cardiolipin (CL) is an important component of the inner mitochondrial membrane where it constitutes about 20% of the total lipid composition. It is essential for the optimal function of numerous enzymes that are involved in mitochondrial energy metabolism (Wikipedia). Cardiolipin biosynthesis occurs mainly in the mitochondria, but there also exists an alternative synthesis route for CDP-diacylglycerol that takes place in the endoplasmic reticulum. This second route may supplement this pathway. All membrane-localized enzymes are coloured dark green in the image. First, dihydroxyacetone phosphate (or glycerone phosphate) from glycolysis is used by the cytosolic enzyme glycerol-3-phosphate dehydrogenase [NAD(+)] to synthesize sn-glycerol 3-phosphate. Second, the mitochondrial outer membrane enzyme glycerol-3-phosphate acyltransferase esterifies an acyl-group to the sn-1 position of sn-glycerol 3-phosphate to form 1-acyl-sn-glycerol 3-phosphate (lysophosphatidic acid or LPA). Third, the enzyme 1-acyl-sn-glycerol-3-phosphate acyltransferase converts LPA into phosphatidic acid (PA or 1,2-diacyl-sn-glycerol 3-phosphate) by esterifying an acyl-group to the sn-2 position of the glycerol backbone. PA is then transferred to the inner mitochondrial membrane to continue cardiolipin synthesis. Fourth, magnesium-dependent phosphatidate cytidylyltransferase catalyzes the conversion of PA into CDP-diacylglycerol. Fifth, CDP-diacylglycerol--glycerol-3-phosphate 3-phosphatidyltransferase synthesizes phosphatidylglycerophosphate (PGP). Sixth, phosphatidylglycerophosphatase and protein-tyrosine phosphatase dephosphorylates PGP to form phosphatidylglycerol (PG). Last, cardiolipin synthase catalyzes the synthesis of cardiolipin by transferring a phosphatidyl group from a second CDP-diacylglycerol to PG. It requires a divalent metal cation cofactor.

References:
PMID 15057822, PMID 22673903, PMID 15489334, PMID 15632090